Styrene degradation - Streptomyces sp. CCM_MD2014
KEGG pathway strd00643
Organism: Streptomyces sp. CCM_MD2014 (Prokaryotes > Bacteria > Actinomycetota > Streptomyces)
Derived from the reference map by orthology, which does not show that the pathway is active here.
Class: Metabolism > Xenobiotics biodegradation and metabolism

[Reactions]
* Homogentisate => 4-Maleylacetoacetate. Homogentisate + Oxygen <=> 4-Maleylacetoacetate (R02519, EC 1.13.11.5). Catalysed by homogentisate 1,2-dioxygenase: NI25_30610.
* 4-Fumarylacetoacetate => Fumarate + Acetoacetate. Acetoacetate + Fumarate <=> 4-Fumarylacetoacetate + H2O (R01364, EC 3.7.1.2). Catalysed by fumarylacetoacetase: NI25_16150.
* Acrylamide => Acrylic acid. Acrylic acid + Ammonia <=> Acrylamide + H2O (R05551, EC 3.5.1.4). Catalysed by amidase: NI25_06310, NI25_36110, NI25_36415, NI25_03360.
* 2-Phenylacetamide => Phenylacetic acid. 2-Phenylacetamide + H2O <=> Phenylacetic acid + Ammonia (R02540, EC 3.5.1.4). Catalysed by amidase: NI25_06310, NI25_36110, NI25_36415, NI25_03360.
